One subsystem of AGORA 1.03 Staphylococcus pettenkoferi VCU012, a genome-scale metabolic model of Staphylococcus pettenkoferi VCU012: 120 reactions and 16 genes.

- cis-dec-3-enoyl-[acyl-carrier protein] (n-C10:1) + H+ + Malonyl-[acyl-carrier protein] → 3-oxo-cis-dodec-5-enoyl-[acyl-carrier protein] + acyl carrier protein + CO2 in the cytosol. 3-oxoacyl-[acyl-carrier-protein] synthase (n-C12:1) (EC 2.3.1.41), no gene assigned.
- acyl carrier protein + ATP + laurate → AMP + Dodecanoyl-ACP (n-C12:0ACP) + Diphosphate in the cytosol. acyl-[acyl-carrier-protein] synthetase  (n-C12:0) (EC 6.2.1.), no gene assigned.
- Dodecanoyl-ACP (n-C12:0ACP) + H+ + Malonyl-[acyl-carrier protein] → 3-Oxotetradecanoyl-[acyl-carrier protein] + acyl carrier protein + CO2 in the cytosol. 3-oxoacyl-[acyl-carrier-protein] synthase (n-C14:0) (EC 2.3.1.86), encoded by (g.28242.CDS.1395 or g.28242.CDS.1893) and (g.28242.CDS.961 or g.28242.CDS.1069).
- 3-Oxotetradecanoyl-[acyl-carrier protein] + H+ + NADPH ⇌ (R)-3-Hydroxytetradecanoyl-[acyl-carrier protein] + NADP+ in the cytosol. 3-oxoacyl-[acyl-carrier-protein] reductase (n-C14:0) (EC 1.1.1.100, 2.3.1.-, 2.3.1.85), encoded by g.28242.CDS.1024 or g.28242.CDS.1648 or g.28242.CDS.750 or g.28242.CDS.522 or g.28242.CDS.1933 or g.28242.CDS.1041 or g.28242.CDS.346.
- 2-methylpropionyl-ACP,isobutyryl-ACP + H+ + Malonyl-[acyl-carrier protein] → 4-methyl-3-oxo-pentanoyl-ACP + acyl carrier protein + CO2 in the cytosol. 2-methylpropionyl-ACPmalonyl-[acyl-carrier-protein] C-acyltransferase (decarboxylating), encoded by (g.28242.CDS.1395 or g.28242.CDS.1893) and (g.28242.CDS.961 or g.28242.CDS.1069).
- 4-methyl-3-oxo-pentanoyl-ACP + H+ + NADPH ⇌ 4-methyl-3-hydroxy-pentanoyl-ACP + NADP+ in the cytosol. 4-methyl-3-oxo-pentanoyl-ACPNADP+ oxidoreductase, encoded by g.28242.CDS.750 or g.28242.CDS.1648 or g.28242.CDS.522 or g.28242.CDS.1024 or g.28242.CDS.1041 or g.28242.CDS.346 or g.28242.CDS.1933.
- 3-methylbutanoyl-ACP,isovaleryl-ACP + H+ + Malonyl-[acyl-carrier protein] → 5-methyl-3-oxo-hexanoyl-ACP + acyl carrier protein + CO2 in the cytosol. 3-methylbutanoyl-ACPmalonyl-[acyl-carrier-protein] C-acyltransferase (decarboxylating), encoded by (g.28242.CDS.961 or g.28242.CDS.1069) and (g.28242.CDS.1893 or g.28242.CDS.1395).
- 5-methyl-3-oxo-hexanoyl-ACP + H+ + NADPH ⇌ 5-methyl-3-hydroxy-hexanoyl-ACP + NADP+ in the cytosol. 5-methyl-3-oxo-hexanoyl-ACPNADP+ oxidoreductase, encoded by g.28242.CDS.1024 or g.28242.CDS.1648 or g.28242.CDS.750 or g.28242.CDS.522 or g.28242.CDS.1933 or g.28242.CDS.346 or g.28242.CDS.1041.
- 5-methyl-3-hydroxy-hexanoyl-ACP → 5-methyl-trans-hex-2-enoyl-ACP + H2O in the cytosol. 5-methyl-3-hydroxy-hexanoyl-ACP hydro-lyase, encoded by unknown gene.
- 5-methyl-trans-hex-2-enoyl-ACP + H+ + NADH → 5-methyl-hexanoyl-ACP + NAD+ in the cytosol. 5-methyl-trans-hex-2-enoyl-ACPNAD+ oxidoreductase (A-specific), encoded by g.28242.CDS.956 or g.28242.CDS.1359.
- 5-methyl-hexanoyl-ACP + H+ + Malonyl-[acyl-carrier protein] → 7-methyl-3-oxo-octanoyl-ACP + acyl carrier protein + CO2 in the cytosol. 5-methyl-hexanoyl-ACPmalonyl-[acyl-carrier-protein] C-acyltransferase (decarboxylating), encoded by (g.28242.CDS.1893 or g.28242.CDS.1395) and (g.28242.CDS.961 or g.28242.CDS.1069).
- 7-methyl-3-oxo-octanoyl-ACP + H+ + NADPH ⇌ 7-methyl-3-hydroxy-octanoyl-ACP + NADP+ in the cytosol. 7-methyl-3-oxo-octanoyl-ACPNADP+ oxidoreductase, encoded by g.28242.CDS.1041 or g.28242.CDS.346 or g.28242.CDS.1933 or g.28242.CDS.522 or g.28242.CDS.1648 or g.28242.CDS.750 or g.28242.CDS.1024.
- 7-methyl-3-hydroxy-octanoyl-ACP → 7-methyl-trans-oct-2-enoyl-ACP + H2O in the cytosol. 7-methyl-3-hydroxy-octanoyl-ACP hydro-lyase, encoded by unknown gene.
- 7-methyl-trans-oct-2-enoyl-ACP + H+ + NADH → 7-methyl-octanoyl-ACP + NAD+ in the cytosol. 7-methyl-trans-oct-2-enoyl-ACPNAD+ oxidoreductase (A-specific), encoded by g.28242.CDS.1359 or g.28242.CDS.956.
- 7-methyl-octanoyl-ACP + H+ + Malonyl-[acyl-carrier protein] → 9-methyl-3-oxo-decanoyl-ACP + acyl carrier protein + CO2 in the cytosol. 7-methyl-octanoyl-ACPmalonyl-[acyl-carrier-protein] C-acyltransferase (decarboxylating), encoded by (g.28242.CDS.961 or g.28242.CDS.1069) and (g.28242.CDS.1893 or g.28242.CDS.1395).
- 9-methyl-3-oxo-decanoyl-ACP + H+ + NADPH ⇌ 9-methyl-3-hydroxy-decanoyl-ACP + NADP+ in the cytosol. 9-methyl-3-oxo-decanoyl-ACPNADP+ oxidoreductase, encoded by g.28242.CDS.522 or g.28242.CDS.1648 or g.28242.CDS.750 or g.28242.CDS.1024 or g.28242.CDS.346 or g.28242.CDS.1041 or g.28242.CDS.1933.
- 9-methyl-3-hydroxy-decanoyl-ACP → 9-methyl-trans-dec-2-enoyl-ACP + H2O in the cytosol. 9-methyl-3-hydroxy-decanoyl-ACP hydro-lyase, encoded by unknown gene.
- 9-methyl-trans-dec-2-enoyl-ACP + H+ + NADH → 9-methyl-decanoyl-ACP + NAD+ in the cytosol. 9-methyl-trans-dec-2-enoyl-ACPNAD+ oxidoreductase (A-specific), encoded by g.28242.CDS.1359 or g.28242.CDS.956.
- 9-methyl-decanoyl-ACP + H+ + Malonyl-[acyl-carrier protein] → 11-methyl-3-oxo-dodecanoyl-ACP + acyl carrier protein + CO2 in the cytosol. 9-methyl-decanoyl-ACPmalonyl-[acyl-carrier-protein] C-acyltransferase (decarboxylating), encoded by (g.28242.CDS.1395 or g.28242.CDS.1893) and (g.28242.CDS.961 or g.28242.CDS.1069).
- 11-methyl-3-oxo-dodecanoyl-ACP + H+ + NADPH ⇌ 11-methyl-3-hydroxy-dodecanoyl-ACP + NADP+ in the cytosol. 11-methyl-3-oxo-dodecanoyl-ACPNADP+ oxidoreductase, encoded by g.28242.CDS.346 or g.28242.CDS.1041 or g.28242.CDS.1933 or g.28242.CDS.522 or g.28242.CDS.750 or g.28242.CDS.1648 or g.28242.CDS.1024.
- 11-methyl-3-hydroxy-dodecanoyl-ACP → 11-methyl-trans-dodec-2-enoyl-ACP + H2O in the cytosol. 11-methyl-3-hydroxy-dodecanoyl-ACP hydro-lyase, encoded by unknown gene.
- 11-methyl-trans-dodec-2-enoyl-ACP + H+ + NADH → 11-methyl-dodecanoyl-ACP + NAD+ in the cytosol. 11-methyl-trans-dodec-2-enoyl-ACPNAD+ oxidoreductase (A-specific), encoded by g.28242.CDS.956 or g.28242.CDS.1359.
- 11-methyl-dodecanoyl-ACP + H+ + Malonyl-[acyl-carrier protein] → 13-methyl-3-oxo-tetra-decanoyl-ACP + acyl carrier protein + CO2 in the cytosol. 11-methyl-dodecanoyl-ACPmalonyl-[acyl-carrier-protein] C-acyltransferase (decarboxylating), encoded by (g.28242.CDS.1395 or g.28242.CDS.1893) and (g.28242.CDS.961 or g.28242.CDS.1069).
- 13-methyl-3-oxo-tetra-decanoyl-ACP + H+ + NADPH ⇌ 13-methyl-3-hydroxy-tetra-decanoyl-ACP + NADP+ in the cytosol. 13-methyl-3-oxo-tetra-decanoyl-ACPNADP+ oxidoreductase, encoded by g.28242.CDS.1933 or g.28242.CDS.346 or g.28242.CDS.1041 or g.28242.CDS.1024 or g.28242.CDS.750 or g.28242.CDS.1648 or g.28242.CDS.522.
- 13-methyl-3-hydroxy-tetra-decanoyl-ACP → 13-methyl-trans-tetra-dec-2-enoyl-ACP + H2O in the cytosol. 13-methyl-3-hydroxy-tetra-decanoyl-ACP hydro-lyase, encoded by unknown gene.
- 13-methyl-trans-tetra-dec-2-enoyl-ACP + H+ + NADH → 13-methyl-tetra-decanoyl-ACP + NAD+ in the cytosol. 13-methyl-trans-tetra-dec-2-enoyl-ACPNAD+ oxidoreductase (A-specific), encoded by g.28242.CDS.1359 or g.28242.CDS.956.
- 13-methyl-tetra-decanoyl-ACP + H+ + Malonyl-[acyl-carrier protein] → 15-methyl-3-oxo-hexa-decanoyl-ACP + acyl carrier protein + CO2 in the cytosol. 13-methyl-tetra-decanoyl-ACPmalonyl-[acyl-carrier-protein] C-acyltransferase (decarboxylating), encoded by (g.28242.CDS.1395 or g.28242.CDS.1893) and (g.28242.CDS.961 or g.28242.CDS.1069).
- 15-methyl-3-oxo-hexa-decanoyl-ACP + H+ + NADPH ⇌ 15-methyl-3-hydroxy-hexa-decanoyl-ACP + NADP+ in the cytosol. 15-methyl-3-oxo-hexa-decanoyl-ACPNADP+ oxidoreductase, encoded by g.28242.CDS.1648 or g.28242.CDS.750 or g.28242.CDS.522 or g.28242.CDS.1024 or g.28242.CDS.346 or g.28242.CDS.1041 or g.28242.CDS.1933.
- 15-methyl-3-hydroxy-hexa-decanoyl-ACP → 15-methyl-trans-hexa-dec-2-enoyl-ACP + H2O in the cytosol. 15-methyl-3-hydroxy-hexa-decanoyl-ACP hydro-lyase, encoded by unknown gene.
- 15-methyl-trans-hexa-dec-2-enoyl-ACP + H+ + NADH → 15-methyl-hexa-decanoyl-ACP + NAD+ in the cytosol. 15-methyl-trans-hexa-dec-2-enoyl-ACPNAD+ oxidoreductase (A-specific), encoded by g.28242.CDS.1359 or g.28242.CDS.956.
- 2-methylbutanoyl-ACP,2-methylbutyryl-ACP + H+ + Malonyl-[acyl-carrier protein] → 4-methyl-3-oxo-hexanoyl-ACP + acyl carrier protein + CO2 in the cytosol. 4-methyl-3-oxo-hexanoyl-ACPmalonyl-[acyl-carrier-protein] C-acyltransferase (decarboxylating), encoded by (g.28242.CDS.1395 or g.28242.CDS.1893) and (g.28242.CDS.1069 or g.28242.CDS.961).
- 4-methyl-3-oxo-hexanoyl-ACP + H+ + NADPH ⇌ 4-methyl-3-hydroxy-hexanoyl-ACP + NADP+ in the cytosol. 4-methyl-3-oxo-hexanoyl-ACPNADP+ oxidoreductase, encoded by g.28242.CDS.346 or g.28242.CDS.1041 or g.28242.CDS.1933 or g.28242.CDS.1648 or g.28242.CDS.750 or g.28242.CDS.522 or g.28242.CDS.1024.
- 4-methyl-3-hydroxy-hexanoyl-ACP → 4-methyl-trans-hex-2-enoyl-ACP + H2O in the cytosol. 4-methyl-3-hydroxy-hexanoyl-ACP hydro-lyase, encoded by unknown gene.
- 4-methyl-trans-hex-2-enoyl-ACP + H+ + NADH → 4-methyl-hexanoyl-ACP + NAD+ in the cytosol. 4-methyl-trans-hex-2-enoyl-ACPNAD+ oxidoreductase (A-specific), encoded by g.28242.CDS.956 or g.28242.CDS.1359.
- 4-methyl-hexanoyl-ACP + H+ + Malonyl-[acyl-carrier protein] → 6-methyl-3-oxo-octanoyl-ACP + acyl carrier protein + CO2 in the cytosol. 4-methyl-hexanoyl-ACPmalonyl-[acyl-carrier-protein] C-acyltransferase (decarboxylating), encoded by (g.28242.CDS.1893 or g.28242.CDS.1395) and (g.28242.CDS.1069 or g.28242.CDS.961).
- 6-methyl-3-oxo-octanoyl-ACP + H+ + NADPH ⇌ 6-methyl-3-hydroxy-octanoyl-ACP + NADP+ in the cytosol. 6-methyl-3-oxo-octanoyl-ACPNADP+ oxidoreductase, encoded by g.28242.CDS.750 or g.28242.CDS.1648 or g.28242.CDS.522 or g.28242.CDS.1024 or g.28242.CDS.346 or g.28242.CDS.1041 or g.28242.CDS.1933.
- 6-methyl-3-hydroxy-octanoyl-ACP → 6-methyl-trans-oct-2-enoyl-ACP + H2O in the cytosol. 6-methyl-3-hydroxy-octanoyl-ACP hydro-lyase, encoded by unknown gene.
- 6-methyl-trans-oct-2-enoyl-ACP + H+ + NADH → 6-methyl-octanoyl-ACP + NAD+ in the cytosol. 6-methyl-trans-oct-2-enoyl-ACPNAD+ oxidoreductase (A-specific), encoded by g.28242.CDS.1359 or g.28242.CDS.956.
- 6-methyl-octanoyl-ACP + H+ + Malonyl-[acyl-carrier protein] → 8-methyl-3-oxo-decanoyl-ACP + acyl carrier protein + CO2 in the cytosol. 6-methyl-octanoyl-ACPmalonyl-[acyl-carrier-protein] C-acyltransferase (decarboxylating), encoded by (g.28242.CDS.1893 or g.28242.CDS.1395) and (g.28242.CDS.961 or g.28242.CDS.1069).
- 8-methyl-3-oxo-decanoyl-ACP + H+ + NADPH ⇌ 8-methyl-3-hydroxy-decanoyl-ACP + NADP+ in the cytosol. 8-methyl-3-oxo-decanoyl-ACPNADP+ oxidoreductase, encoded by g.28242.CDS.1648 or g.28242.CDS.750 or g.28242.CDS.522 or g.28242.CDS.1024 or g.28242.CDS.1041 or g.28242.CDS.346 or g.28242.CDS.1933.
- 8-methyl-3-hydroxy-decanoyl-ACP → 8-methyl-trans-dec-2-enoyl-ACP + H2O in the cytosol. 8-methyl-3-hydroxy-decanoyl-ACP hydro-lyase, encoded by unknown gene.
- 8-methyl-trans-dec-2-enoyl-ACP + H+ + NADH → 8-methyl-decanoyl-ACP + NAD+ in the cytosol. 8-methyl-trans-dec-2-enoyl-ACPNAD+ oxidoreductase (A-specific), encoded by g.28242.CDS.1359 or g.28242.CDS.956.
- 8-methyl-decanoyl-ACP + H+ + Malonyl-[acyl-carrier protein] → 10-methyl-3-oxo-dodecanoyl-ACP + acyl carrier protein + CO2 in the cytosol. 8-methyl-decanoyl-ACPmalonyl-[acyl-carrier-protein] C-acyltransferase (decarboxylating), encoded by (g.28242.CDS.1395 or g.28242.CDS.1893) and (g.28242.CDS.1069 or g.28242.CDS.961).
- 10-methyl-3-oxo-dodecanoyl-ACP + H+ + NADPH ⇌ 10-methyl-3-hydroxy-dodecanoyl-ACP + NADP+ in the cytosol. 10-methyl-3-oxo-dodecanoyl-ACPNADP+ oxidoreductase, encoded by g.28242.CDS.522 or g.28242.CDS.750 or g.28242.CDS.1648 or g.28242.CDS.1024 or g.28242.CDS.1041 or g.28242.CDS.346 or g.28242.CDS.1933.
- 10-methyl-3-hydroxy-dodecanoyl-ACP → 10-methyl-trans-dodec-2-enoyl-ACP + H2O in the cytosol. 10-methyl-3-hydroxy-dodecanoyl-ACP hydro-lyase, encoded by unknown gene.
- 10-methyl-trans-dodec-2-enoyl-ACP + H+ + NADH → 10-methyl-dodecanoyl-ACP + NAD+ in the cytosol. 10-methyl-trans-dodec-2-enoyl-ACPNAD+ oxidoreductase (A-specific), encoded by g.28242.CDS.956 or g.28242.CDS.1359.
- 10-methyl-dodecanoyl-ACP + H+ + Malonyl-[acyl-carrier protein] → 12-methyl-3-oxo-tetra-decanoyl-ACP + acyl carrier protein + CO2 in the cytosol. 10-methyl-dodecanoyl-ACPmalonyl-[acyl-carrier-protein] C-acyltransferase (decarboxylating), encoded by (g.28242.CDS.1395 or g.28242.CDS.1893) and (g.28242.CDS.1069 or g.28242.CDS.961).
- 12-methyl-3-oxo-tetra-decanoyl-ACP + H+ + NADPH ⇌ 12-methyl-3-hydroxy-tetra-decanoyl-ACP + NADP+ in the cytosol. 12-methyl-3-oxo-tetra-decanoyl-ACPNADP+ oxidoreductase, encoded by g.28242.CDS.1933 or g.28242.CDS.1041 or g.28242.CDS.346 or g.28242.CDS.1024 or g.28242.CDS.1648 or g.28242.CDS.750 or g.28242.CDS.522.
- 12-methyl-3-hydroxy-tetra-decanoyl-ACP → 12-methyl-trans-tetra-dec-2-enoyl-ACP + H2O in the cytosol. 12-methyl-3-hydroxy-tetra-decanoyl-ACP hydro-lyase, encoded by unknown gene.
- 12-methyl-trans-tetra-dec-2-enoyl-ACP + H+ + NADH → 12-methyl-tetra-decanoyl-ACP + NAD+ in the cytosol. 12-methyl-trans-tetra-dec-2-enoyl-ACPNAD+ oxidoreductase (A-specific), encoded by g.28242.CDS.956 or g.28242.CDS.1359.
- 12-methyl-tetra-decanoyl-ACP + H+ + Malonyl-[acyl-carrier protein] → 14-methyl-3-oxo-hexa-decanoyl-ACP + acyl carrier protein + CO2 in the cytosol. 12-methyl-tetra-decanoyl-ACPmalonyl-[acyl-carrier-protein] C-acyltransferase (decarboxylating), encoded by (g.28242.CDS.1893 or g.28242.CDS.1395) and (g.28242.CDS.1069 or g.28242.CDS.961).
- 14-methyl-3-oxo-hexa-decanoyl-ACP + H+ + NADPH ⇌ 14-methyl-3-hydroxy-hexa-decanoyl-ACP + NADP+ in the cytosol. 14-methyl-3-oxo-hexa-decanoyl-ACPNADP+ oxidoreductase, encoded by g.28242.CDS.522 or g.28242.CDS.1648 or g.28242.CDS.750 or g.28242.CDS.1024 or g.28242.CDS.346 or g.28242.CDS.1041 or g.28242.CDS.1933.
- 14-methyl-3-hydroxy-hexa-decanoyl-ACP → 14-methyl-trans-hexa-dec-2-enoyl-ACP + H2O in the cytosol. 14-methyl-3-hydroxy-hexa-decanoyl-ACP hydro-lyase, encoded by unknown gene.
- 14-methyl-trans-hexa-dec-2-enoyl-ACP + H+ + NADH → 14-methyl-hexa-decanoyl-ACP + NAD+ in the cytosol. 14-methyl-trans-hexa-dec-2-enoyl-ACPNAD+ oxidoreductase (A-specific), encoded by g.28242.CDS.1359 or g.28242.CDS.956.
- H+ + NADH + trans-Dec-2-enoyl-[acyl-carrier protein] → Decanoyl-ACP (n-C10:0ACP) + NAD+ in the cytosol. enoyl-[acyl-carrier-protein] reductase (NADH) (n-C10:0) (EC 2.3.1.-), encoded by g.28242.CDS.1359 or g.28242.CDS.956.
- Decanoyl-ACP (n-C10:0ACP) + H+ + Malonyl-[acyl-carrier protein] → 3-Oxododecanoyl-[acyl-carrier protein] + acyl carrier protein + CO2 in the cytosol. 3-oxoacyl-[acyl-carrier-protein] synthase (n-C12:0) (EC 2.3.1.86), encoded by (g.28242.CDS.1395 or g.28242.CDS.1893) and (g.28242.CDS.1069 or g.28242.CDS.961).
- 3-Oxododecanoyl-[acyl-carrier protein] + H+ + NADPH ⇌ (R)-3-Hydroxydodecanoyl-[acyl-carrier protein] + NADP+ in the cytosol. 3-oxoacyl-[acyl-carrier-protein] reductase (n-C12:0) (EC 1.1.1.100, 2.3.1.-, 2.3.1.85), encoded by g.28242.CDS.1041 or g.28242.CDS.346 or g.28242.CDS.1933 or g.28242.CDS.1648 or g.28242.CDS.750 or g.28242.CDS.522 or g.28242.CDS.1024.
- 10-methyl-trans-undec-2-enoyl-ACP + H+ + NADH → 10-methyl-undecanoyl-ACP + NAD+ in the cytosol. 10-methyl-trans-undec-2-enoyl-ACPNAD+ oxidoreductase (A-specific), encoded by g.28242.CDS.1359 or g.28242.CDS.956.
- 10-methyl-undecanoyl-ACP + H+ + Malonyl-[acyl-carrier protein] → 12-methyl-3-oxo-tridecanoyl-ACP + acyl carrier protein + CO2 in the cytosol. 10-methyl-undecanoyl-ACPmalonyl-[acyl-carrier-protein] C-acyltransferase (decarboxylating), encoded by (g.28242.CDS.961 or g.28242.CDS.1069) and (g.28242.CDS.1395 or g.28242.CDS.1893).
- 12-methyl-3-oxo-tridecanoyl-ACP + H+ + NADPH ⇌ 12-methyl-3-hydroxy-tridecanoyl-ACP + NADP+ in the cytosol. 12-methyl-3-oxo-tridecanoyl-ACPNADP+ oxidoreductase, encoded by g.28242.CDS.522 or g.28242.CDS.1648 or g.28242.CDS.750 or g.28242.CDS.1024 or g.28242.CDS.346 or g.28242.CDS.1041 or g.28242.CDS.1933.
- H+ + NADH + trans-Dodec-2-enoyl-[acyl-carrier protein] → Dodecanoyl-ACP (n-C12:0ACP) + NAD+ in the cytosol. enoyl-[acyl-carrier-protein] reductase (NADH) (n-C12:0) (EC 2.3.1.-), encoded by g.28242.CDS.1359 or g.28242.CDS.956.
- H+ + NADH + trans-3-cis-5-dodecenoyl-[acyl-carrier protein] → cis-dodec-5-enoyl-[acyl-carrier protein] (n-C12:1) + NAD+ in the cytosol. enoyl-[acyl-carrier-protein] reductase (NADH) (n-C12:1) (EC 1.3.1.9), no gene assigned.
- cis-dodec-5-enoyl-[acyl-carrier protein] (n-C12:1) + H+ + Malonyl-[acyl-carrier protein] → 3-oxo-cis-myristol-7-eoyl-[acyl-carrier protein] + acyl carrier protein + CO2 in the cytosol. 3-oxoacyl-[acyl-carrier-protein] synthase (n-C14:1) (EC 2.3.1.41), no gene assigned.
- 12-methyl-trans-tridec-2-enoyl-ACP + H+ + NADH → 12-methyl-tridecanoyl-ACP + NAD+ in the cytosol. 12-methyl-trans-tridec-2-enoyl-ACPNAD+ oxidoreductase (A-specific), encoded by g.28242.CDS.956 or g.28242.CDS.1359.
- 12-methyl-tridecanoyl-ACP + H+ + Malonyl-[acyl-carrier protein] → 14-methyl-3-oxo-pentadecanoyl-ACP + acyl carrier protein + CO2 in the cytosol. 12-methyl-tridecanoyl-ACPmalonyl-[acyl-carrier-protein] C-acyltransferase (decarboxylating), encoded by (g.28242.CDS.961 or g.28242.CDS.1069) and (g.28242.CDS.1395 or g.28242.CDS.1893).
- 14-methyl-3-oxo-pentadecanoyl-ACP + H+ + NADPH ⇌ 14-methyl-3-hydroxy-pentadecanoyl-ACP + NADP+ in the cytosol. 14-methyl-3-oxo-pentadecanoyl-ACPNADP+ oxidoreductase, encoded by g.28242.CDS.1933 or g.28242.CDS.1041 or g.28242.CDS.346 or g.28242.CDS.1024 or g.28242.CDS.750 or g.28242.CDS.1648 or g.28242.CDS.522.
- H+ + NADH + trans-Tetradec-2-enoyl-[acyl-carrier protein] → Myristoyl-ACP (n-C14:0ACP) + NAD+ in the cytosol. enoyl-[acyl-carrier-protein] reductase (NADH) (n-C14:0) (EC 2.3.1.-), encoded by g.28242.CDS.956 or g.28242.CDS.1359.
- H+ + Malonyl-[acyl-carrier protein] + Myristoyl-ACP (n-C14:0ACP) → 3-Oxohexadecanoyl-[acyl-carrier protein] + acyl carrier protein + CO2 in the cytosol. 3-oxoacyl-[acyl-carrier-protein] synthase (n-C16:0) (EC 2.3.1.86), encoded by (g.28242.CDS.1395 or g.28242.CDS.1893) and (g.28242.CDS.1069 or g.28242.CDS.961).
- 3-Oxohexadecanoyl-[acyl-carrier protein] + H+ + NADPH ⇌ R-3-hydroxypalmitoyl-[acyl-carrier protein] + NADP+ in the cytosol. 3-oxoacyl-[acyl-carrier-protein] reductase (n-C16:0) (EC 1.1.1.100, 2.3.1.-, 2.3.1.85), encoded by g.28242.CDS.1024 or g.28242.CDS.522 or g.28242.CDS.1648 or g.28242.CDS.750 or g.28242.CDS.1933 or g.28242.CDS.1041 or g.28242.CDS.346.
- 2 H+ + Malonyl-[acyl-carrier protein] + Myristoyl-ACP (n-C14:0ACP) + NADPH → R-3-hydroxypalmitoyl-[acyl-carrier protein] + acyl carrier protein + CO2 + NADP+ in the cytosol. 3-hydroxy-palmetoyl-ACP synthesis, no gene assigned.
- H+ + NADH + trans-3-cis-7-myristoleoyl-[acyl-carrier protein] → NAD+ + cis-tetradec-7-enoyl-[acyl-carrier protein] (n-C14:1) in the cytosol. enoyl-[acyl-carrier-protein] reductase (NADH) (n-C14:1) (EC 1.3.1.9), no gene assigned.
- H+ + Malonyl-[acyl-carrier protein] + cis-tetradec-7-enoyl-[acyl-carrier protein] (n-C14:1) → 3-oxo-cis-palm-9-eoyl-[acyl-carrier protein] + acyl carrier protein + CO2 in the cytosol. 3-oxoacyl-[acyl-carrier-protein] synthase (n-C16:1) (EC 2.3.1.41), no gene assigned.
- 14-methyl-trans-pentadec-2-enoyl-ACP + H+ + NADH → 14-methyl-pentadecanoyl-ACP + NAD+ in the cytosol. 14-methyl-trans-pentadec-2-enoyl-ACPNAD+ oxidoreductase (A-specific), encoded by g.28242.CDS.1359 or g.28242.CDS.956.
- H+ + NADH + trans-Hexadec-2-enoyl-[acyl-carrier protein] → NAD+ + Palmitoyl-ACP (n-C16:0ACP) in the cytosol. enoyl-[acyl-carrier-protein] reductase (NADH) (n-C16:0) (EC 1.3.1.9), encoded by g.28242.CDS.1359 or g.28242.CDS.956.
- H+ + Malonyl-[acyl-carrier protein] + Palmitoyl-ACP (n-C16:0ACP) → 3-Oxooctadecanoyl-[acyl-carrier protein] + acyl carrier protein + CO2 in the cytosol. 3-oxoacyl-[acyl-carrier-protein] synthase (n-C18:0) (EC 2.3.1.41), encoded by (g.28242.CDS.1069 or g.28242.CDS.961) and (g.28242.CDS.1893 or g.28242.CDS.1395).
- 3-Oxooctadecanoyl-[acyl-carrier protein] + H+ + NADPH ⇌ (R)-3-Hydroxyoctadecanoyl-[acyl-carrier protein] + NADP+ in the cytosol. 3-oxoacyl-[acyl-carrier-protein] reductase (n-C18:0) (EC 1.1.1.100), encoded by g.28242.CDS.522 or g.28242.CDS.750 or g.28242.CDS.1648 or g.28242.CDS.1024 or g.28242.CDS.346 or g.28242.CDS.1041 or g.28242.CDS.1933.
- H+ + NADH + trans-3-cis-9-palmitoleoyl-[acyl-carrier protein] → cis-hexadec-9-enoyl-[acyl-carrier protein] (n-C16:1) + NAD+ in the cytosol. enoyl-[acyl-carrier-protein] reductase (NADH) (n-C16:1) (EC 1.3.1.9), no gene assigned.
- H+ + cis-hexadec-9-enoyl-[acyl-carrier protein] (n-C16:1) + Malonyl-[acyl-carrier protein] → 3-oxo-cis-vacc-11-enoyl-[acyl-carrier protein] + acyl carrier protein + CO2 in the cytosol. 3-oxoacyl-[acyl-carrier-protein] synthase (n-C18:1) (EC 2.3.1.179), no gene assigned.
- H+ + NADH + trans-octadec-2-enoyl-[acyl-carrier protein] → NAD+ + Octadecanoyl-ACP (n-C18:0ACP) in the cytosol. enoyl-[acyl-carrier-protein] reductase (NADH) (n-C18:0) (EC 1.3.1.9), encoded by g.28242.CDS.956 or g.28242.CDS.1359.
- H+ + NADH + trans-3-cis-11-vacceoyl-[acyl-carrier protein] → NAD+ + cis-octadec-11-enoyl-[acyl-carrier protein] (n-C18:1) in the cytosol. enoyl-[acyl-carrier-protein] reductase (NADH) (n-C18:1) (EC 1.3.1.9), no gene assigned.
- But-2-enoyl-[acyl-carrier protein] + H+ + NADH → Butyryl-ACP (n-C4:0ACP) + NAD+ in the cytosol. enoyl-[acyl-carrier-protein] reductase (NADH) (n-C4:0) (EC 2.3.1.-), encoded by g.28242.CDS.1359 or g.28242.CDS.956.
- Butyryl-ACP (n-C4:0ACP) + H+ + Malonyl-[acyl-carrier protein] → 3-Oxohexanoyl-[acyl-carrier protein] + acyl carrier protein + CO2 in the cytosol. 3-oxoacyl-[acyl-carrier-protein] synthase (n-C6:0) (EC 2.3.1.86), encoded by (g.28242.CDS.1069 or g.28242.CDS.961) and (g.28242.CDS.1893 or g.28242.CDS.1395).
- 3-Oxohexanoyl-[acyl-carrier protein] + H+ + NADPH ⇌ (R)-3-Hydroxyhexanoyl-[acyl-carrier protein] + NADP+ in the cytosol. 3-oxoacyl-[acyl-carrier-protein] reductase (n-C6:0) (EC 1.1.1.100, 2.3.1.-, 2.3.1.85), encoded by g.28242.CDS.1933 or g.28242.CDS.346 or g.28242.CDS.1041 or g.28242.CDS.1024 or g.28242.CDS.750 or g.28242.CDS.1648 or g.28242.CDS.522.
- 4-methyl-trans-pent-2-enoyl-ACP + H+ + NADH → 4-methyl-pentanoyl-ACP + NAD+ in the cytosol. 4-methyl-trans-pent-2-enoyl-ACPNAD+ oxidoreductase (A-specific), encoded by g.28242.CDS.956 or g.28242.CDS.1359.
- 4-methyl-pentanoyl-ACP + H+ + Malonyl-[acyl-carrier protein] → 6-methyl-3-oxo-heptanoyl-ACP + acyl carrier protein + CO2 in the cytosol. 4-methyl-pentanoyl-ACPmalonyl-[acyl-carrier-protein] C-acyltransferase (decarboxylating), encoded by (g.28242.CDS.1395 or g.28242.CDS.1893) and (g.28242.CDS.1069 or g.28242.CDS.961).
- 6-methyl-3-oxo-heptanoyl-ACP + H+ + NADPH ⇌ 6-methyl-3-hydroxy-heptanoyl-ACP + NADP+ in the cytosol. 6-methyl-3-oxo-heptanoyl-ACPNADP+ oxidoreductase, encoded by g.28242.CDS.346 or g.28242.CDS.1041 or g.28242.CDS.1933 or g.28242.CDS.750 or g.28242.CDS.1648 or g.28242.CDS.522 or g.28242.CDS.1024.
- H+ + NADH + trans-Hex-2-enoyl-[acyl-carrier protein] → Hexanoyl-ACP (n-C6:0ACP) + NAD+ in the cytosol. enoyl-[acyl-carrier-protein] reductase (NADH) (n-C6:0) (EC 2.3.1.-), encoded by g.28242.CDS.956 or g.28242.CDS.1359.
- H+ + Hexanoyl-ACP (n-C6:0ACP) + Malonyl-[acyl-carrier protein] → 3-Oxooctanoyl-[acyl-carrier protein] + acyl carrier protein + CO2 in the cytosol. 3-oxoacyl-[acyl-carrier-protein] synthase (n-C8:0) (EC 2.3.1.86), encoded by (g.28242.CDS.1893 or g.28242.CDS.1395) and (g.28242.CDS.1069 or g.28242.CDS.961).
- 3-Oxooctanoyl-[acyl-carrier protein] + H+ + NADPH ⇌ (R)-3-Hydroxyoctanoyl-[acyl-carrier protein] + NADP+ in the cytosol. 3-oxoacyl-[acyl-carrier-protein] reductase (n-C8:0) (EC 1.1.1.100, 2.3.1.-, 2.3.1.85), encoded by g.28242.CDS.1933 or g.28242.CDS.346 or g.28242.CDS.1041 or g.28242.CDS.1024 or g.28242.CDS.750 or g.28242.CDS.1648 or g.28242.CDS.522.
- 6-methyl-trans-hept-2-enoyl-ACP + H+ + NADH → 6-methyl-heptanoyl-ACP + NAD+ in the cytosol. 6-methyl-trans-hept-2-enoyl-ACPNAD+ oxidoreductase (A-specific), encoded by g.28242.CDS.1359 or g.28242.CDS.956.
- 6-methyl-heptanoyl-ACP + H+ + Malonyl-[acyl-carrier protein] → 8-methyl-3-oxo-nonanoyl-ACP + acyl carrier protein + CO2 in the cytosol. 6-methyl-heptanoyl-ACPmalonyl-[acyl-carrier-protein] C-acyltransferase (decarboxylating), encoded by (g.28242.CDS.1893 or g.28242.CDS.1395) and (g.28242.CDS.1069 or g.28242.CDS.961).
- 8-methyl-3-oxo-nonanoyl-ACP + H+ + NADPH ⇌ 8-methyl-3-hydroxy-nonanoyl-ACP + NADP+ in the cytosol. 8-methyl-3-oxo-nonanoyl-ACPNADP+ oxidoreductase, encoded by g.28242.CDS.346 or g.28242.CDS.1041 or g.28242.CDS.1933 or g.28242.CDS.1648 or g.28242.CDS.750 or g.28242.CDS.522 or g.28242.CDS.1024.
- H+ + NADH + trans-Oct-2-enoyl-[acyl-carrier protein] → NAD+ + Octanoyl-ACP (n-C8:0ACP) in the cytosol. enoyl-[acyl-carrier-protein] reductase (NADH) (n-C8:0) (EC 2.3.1.-), encoded by g.28242.CDS.1359 or g.28242.CDS.956.
- H+ + Malonyl-[acyl-carrier protein] + Octanoyl-ACP (n-C8:0ACP) → 3-Oxodecanoyl-[acyl-carrier protein] + acyl carrier protein + CO2 in the cytosol. 3-oxoacyl-[acyl-carrier-protein] synthase (n-C10:0) (EC 2.3.1.86), encoded by (g.28242.CDS.1069 or g.28242.CDS.961) and (g.28242.CDS.1395 or g.28242.CDS.1893).
- 3-Oxodecanoyl-[acyl-carrier protein] + H+ + NADPH ⇌ (R)-3-Hydroxydecanoyl-[acyl-carrier protein] + NADP+ in the cytosol. 3-oxoacyl-[acyl-carrier-protein] reductase (n-C10:0) (EC 1.1.1.100, 2.3.1.-, 2.3.1.85), encoded by g.28242.CDS.1041 or g.28242.CDS.346 or g.28242.CDS.1933 or g.28242.CDS.522 or g.28242.CDS.1648 or g.28242.CDS.750 or g.28242.CDS.1024.
- 8-methyl-trans-non-2-enoyl-ACP + H+ + NADH → 8-methyl-nonanoyl-ACP + NAD+ in the cytosol. 8-methyl-trans-non-2-enoyl-ACPNAD+ oxidoreductase (A-specific), encoded by g.28242.CDS.956 or g.28242.CDS.1359.
- 8-methyl-nonanoyl-ACP + H+ + Malonyl-[acyl-carrier protein] → 10-methyl-3-oxo-undecanoyl-ACP + acyl carrier protein + CO2 in the cytosol. 8-methyl-nonanoyl-ACPmalonyl-[acyl-carrier-protein] C-acyltransferase (decarboxylating), encoded by (g.28242.CDS.1893 or g.28242.CDS.1395) and (g.28242.CDS.1069 or g.28242.CDS.961).
- 10-methyl-3-oxo-undecanoyl-ACP + H+ + NADPH ⇌ 10-methyl-3-hydroxy-undecanoyl-ACP + NADP+ in the cytosol. 10-methyl-3-oxo-undecanoyl-ACPNADP+ oxidoreductase, encoded by g.28242.CDS.1024 or g.28242.CDS.522 or g.28242.CDS.1648 or g.28242.CDS.750 or g.28242.CDS.1933 or g.28242.CDS.1041 or g.28242.CDS.346.
- ATP + CoA + tetradecanoate (n-C14:0) ⇌ AMP + Diphosphate + Tetradecanoyl-CoA (n-C14:0CoA) in the cytosol. fatty-acid--CoA ligase (tetradecanoate), encoded by g.28242.CDS.1615.
- ATP + CoA + Hexadecanoate (n-C16:0) ⇌ AMP + Palmitoyl-CoA (n-C16:0CoA) + Diphosphate in the cytosol. fatty-acid--CoA ligase (hexadecanoate) (EC 6.2.1.3), encoded by g.28242.CDS.1615.
- ATP + CoA + Hexadecenoate (n-C16:1) ⇌ AMP + Hexadecenoyl-CoA (n-C16:1CoA) + Diphosphate in the cytosol. Fatty-Acid- Coenzyme A Ligase (Hexadecenoate), encoded by g.28242.CDS.1615.
- ATP + CoA + octadecanoate (n-C18:0) ⇌ AMP + Diphosphate + Stearoyl-CoA (n-C18:0CoA) in the cytosol. fatty-acid--CoA ligase (octadecanoate) (EC 6.2.1.3), encoded by g.28242.CDS.1615.
- ATP + CoA + octadecenoate (n-C18:1) ⇌ AMP + Octadecenoyl-CoA (n-C18:1CoA) + Diphosphate in the cytosol. fatty-acid--CoA ligase (octadecenoate), encoded by g.28242.CDS.1615.
- ATP + CoA + Fatty acid (Anteiso-C15:0) ⇌ fa4coa,Anteiso-C15:0 CoA Anteisopentadecanoyl-CoA + AMP + Diphosphate in the cytosol. fatty-acid--CoA ligase (ANTEISO15), encoded by g.28242.CDS.1615.
- ATP + CoA + Fatty acid (Anteiso-C17:0) ⇌ fa12coa,Anteiso-C17:0 CoA Anteisoheptadecanoyl-CoA + AMP + Diphosphate in the cytosol. fatty-acid--CoA ligase (ANTEISO17), encoded by g.28242.CDS.1615.
- ATP + CoA + Fatty acid (Iso-C14:0) ⇌ AMP + fa1coa,Iso-C14:0 CoA Isotetradecanoyl-CoA + Diphosphate in the cytosol. fatty-acid--CoA ligase (ISO14), encoded by g.28242.CDS.1615.
- ATP + CoA + Fatty acid (Iso-C15:0) ⇌ AMP + fa3coa,Iso-C15:0 CoA Isopentadecanoyl-CoA + Diphosphate in the cytosol. fatty-acid--CoA ligase (ISO15), encoded by g.28242.CDS.1615.
- ATP + CoA + Fatty acid (iso-C16:0) ⇌ AMP + fa6coa,Iso-C16:0 CoA Isohexadecanoyl-CoA + Diphosphate in the cytosol. fatty-acid--CoA ligase (ISO16), encoded by g.28242.CDS.1615.
- ATP + CoA + Fatty acid (Iso-C17:0) ⇌ AMP + fa11coa, Iso-C17:0 CoA Isoheptadecanoyl-CoA + Diphosphate in the cytosol. fatty-acid--CoA ligase (ISO17), encoded by g.28242.CDS.1615.
- Acetoacetyl-CoA + H+ + NADH ⇌ (S)-3-hydroxybutanoyl-CoA(4-) + NAD+ in the cytosol. 3-hydroxyacyl-CoA dehydrogenase (acetoacetyl-CoA) (EC 1.1.1.35), encoded by ((g.28242.CDS.107 or g.28242.CDS.1724) and unknown gene) or (g.28242.CDS.107 or g.28242.CDS.1724).
- 3-Oxohexanoyl-CoA + H+ + NADH ⇌ (S)-3-Hydroxyhexanoyl-CoA + NAD+ in the cytosol. 3-hydroxyacyl-CoA dehydrogenase (3-oxohexanoyl-CoA) (EC 1.1.1.211, 1.1.1.35), encoded by (unknown gene and (g.28242.CDS.107 or g.28242.CDS.1724)) or (g.28242.CDS.107 or g.28242.CDS.1724).
- 3-Oxooctanoyl-CoA + H+ + NADH ⇌ (S)-3-Hydroxyoctanoyl-CoA + NAD+ in the cytosol. 3-hydroxyacyl-CoA dehydrogenase (3-oxooctanoyl-CoA) (EC 1.1.1.211, 1.1.1.35), encoded by ((g.28242.CDS.1724 or g.28242.CDS.107) and unknown gene) or (g.28242.CDS.1724 or g.28242.CDS.107).
- 3-Oxodecanoyl-CoA + H+ + NADH ⇌ (S)-3-Hydroxydecanoyl-CoA + NAD+ in the cytosol. 3-hydroxyacyl-CoA dehydrogenase (3-oxodecanoyl-CoA) (EC 1.1.1.211, 1.1.1.35), encoded by (unknown gene and (g.28242.CDS.107 or g.28242.CDS.1724)) or (g.28242.CDS.107 or g.28242.CDS.1724).
- 3-Oxododecanoyl-CoA + H+ + NADH ⇌ (S)-3-Hydroxydodecanoyl-CoA + NAD+ in the cytosol. 3-hydroxyacyl-CoA dehydrogenase (3-oxododecanoyl-CoA) (EC 1.1.1.211, 1.1.1.35), encoded by (unknown gene and (g.28242.CDS.107 or g.28242.CDS.1724)) or (g.28242.CDS.1724 or g.28242.CDS.107).
- 3-Oxotetradecanoyl-CoA + H+ + NADH ⇌ (S)-3-Hydroxytetradecanoyl-CoA + NAD+ in the cytosol. 3-hydroxyacyl-CoA dehydrogenase (3-oxotetradecanoyl-CoA) (EC 1.1.1.211, 1.1.1.35), encoded by (unknown gene and (g.28242.CDS.107 or g.28242.CDS.1724)) or (g.28242.CDS.1724 or g.28242.CDS.107).
- 3-oxopalmitoyl-CoA(4-) + H+ + NADH ⇌ (S)-3-Hydroxyhexadecanoyl-CoA + NAD+ in the cytosol. 3-hydroxyacyl-CoA dehydrogenase (3-oxohexadecanoyl-CoA) (EC 1.1.1.211, 1.1.1.35), encoded by (unknown gene and (g.28242.CDS.107 or g.28242.CDS.1724)) or (g.28242.CDS.1724 or g.28242.CDS.107).
- (2S,3S)-3-hydroxy-2-methylbutanoyl-CoA(4-) + NAD+ ⇌ 2-methylacetoacetyl-CoA(4-) + H+ + NADH in the cytosol. 3-hydroxyacyl-CoA dehydrogenase (2-Methylacetoacetyl-CoA) (EC 1.1.1.178, 1.1.1.35), encoded by ((g.28242.CDS.107 or g.28242.CDS.1724) and unknown gene) or (g.28242.CDS.107 or g.28242.CDS.1724).
- (3S)-3-Hydroxyadipyl-CoA + NAD+ → H+ + NADH + 3-Oxoadipyl-CoA in the cytosol. 3-hydroxyadipyl-CoA dehydrogenase (NADH) (EC 1.1.1.157, 1.1.1.35), encoded by ((g.28242.CDS.1724 or g.28242.CDS.107) and unknown gene) or (g.28242.CDS.107 or g.28242.CDS.1724).
- Acetyl-ACP + H+ + Malonyl-[acyl-carrier protein] → acyl carrier protein + Acetoacetyl-ACP + CO2 in the cytosol. beta-ketoacyl-ACP synthase (EC 2.3.1.-, 2.3.1.179, 2.3.1.180), encoded by (g.28242.CDS.1893 or g.28242.CDS.1395) and (g.28242.CDS.1069 or g.28242.CDS.961).
- Acetoacetyl-ACP + H+ + NADPH ⇌ (3R)-3-Hydroxyacyl-[acyl-carrier protein] + NADP+ in the cytosol. 3-oxoacyl-[acyl-carrier-protein] reductase (n-C4:0) (EC 1.1.1.100), encoded by g.28242.CDS.1024 or g.28242.CDS.750 or g.28242.CDS.1648 or g.28242.CDS.522 or g.28242.CDS.1933 or g.28242.CDS.1041 or g.28242.CDS.346.

Genes: g.28242.CDS.1041, g.28242.CDS.346, g.28242.CDS.1933, g.28242.CDS.522, g.28242.CDS.1648, g.28242.CDS.750, g.28242.CDS.1024, g.28242.CDS.1069, g.28242.CDS.961, g.28242.CDS.1395, g.28242.CDS.1893, g.28242.CDS.1359, g.28242.CDS.956, g.28242.CDS.1615, g.28242.CDS.107, g.28242.CDS.1724

Subsystem: Fatty acid synthesis